A KEGG organism pathway
Organism: Gluconacetobacter diazotrophicus PA1 5 (JGI) (Prokaryotes > Bacteria > Alphaproteobacteria > Gluconacetobacter)
The steps and any description are KEGG's general ones. This genome's genes are matched to them by orthology.

Reaction sequence 1:
Step 1: D-Glucose 1-phosphate => dTDP-glucose. dTTP + D-Glucose 1-phosphate <=> Diphosphate + dTDP-glucose (R02328, EC 2.7.7.24). Catalysed by glucose-1-phosphate thymidylyltransferase: Gdia_1836, Gdia_2993.
Step 2: dTDP-glucose => dTDP-4-oxo-6-deoxy-D-glucose. dTDP-glucose <=> dTDP-4-oxo-6-deoxy-D-glucose + H2O (R06513, EC 4.2.1.46). Catalysed by dTDP-glucose 4,6-dehydratase: Gdia_2992.
Step 3: dTDP-4-oxo-6-deoxy-D-glucose <=> dTDP-4-dehydro-beta-L-rhamnose (R06514, EC 5.1.3.13). Catalysed by dTDP-4-dehydrorhamnose 3,5-epimerase: Gdia_2994.
Step 4: dTDP-4-dehydro-beta-L-rhamnose => dTDP-L-rhamnose. dTDP-L-rhamnose + NADP+ <=> dTDP-4-dehydro-beta-L-rhamnose + NADPH + H+ (R02777, EC 1.1.1.133). Catalysed by dTDP-4-dehydrorhamnose reductase: Gdia_2995.

Reaction sequence 2 (genes listed for only part of it):
Step 1: D-Ribulose 5-phosphate <=> D-Arabinose 5-phosphate. D-Arabinose 5-phosphate <=> D-Ribulose 5-phosphate (R01530, EC 5.3.1.13). Catalysed by arabinose-5-phosphate isomerase: Gdia_0334.
Step 2: D-Arabinose 5-phosphate => 3-Deoxy-D-manno-octulosonate 8-phosphate. 3-Deoxy-D-manno-octulosonate 8-phosphate + Orthophosphate <=> Phosphoenolpyruvate + D-Arabinose 5-phosphate + H2O (R03254, EC 2.5.1.55). Catalysed by 2-dehydro-3-deoxyphosphooctonate aldolase (KDO 8-P synthase): Gdia_0151.
Step 3: 3-Deoxy-D-manno-octulosonate 8-phosphate => 3-Deoxy-D-manno-octulosonate. Reaction R03350. No gene is listed for this step.
Step 4: 3-Deoxy-D-manno-octulosonate => CMP-3-deoxy-D-manno-octulosonate. CTP + 3-Deoxy-D-manno-octulosonate <=> Diphosphate + CMP-3-deoxy-D-manno-octulosonate (R03351, EC 2.7.7.38). Catalysed by 3-deoxy-manno-octulosonate cytidylyltransferase (CMP-KDO synthetase): Gdia_0101.

Reaction sequence 3 (genes listed for only part of it):
Step 1: Sedoheptulose 7-phosphate => D-glycero-beta-D-manno-Heptose 7-phosphate. Reaction R05645. No gene is listed for this step.
Step 2: D-glycero-beta-D-manno-Heptose 7-phosphate => D-glycero-beta-D-manno-Heptose 1,7-bisphosphate. ATP + D-glycero-beta-D-manno-Heptose 7-phosphate <=> ADP + D-glycero-beta-D-manno-Heptose 1,7-bisphosphate (R05646, EC 2.7.1.167). Catalysed by D-beta-D-heptose 7-phosphate kinase / D-beta-D-heptose 1-phosphate adenosyltransferase: Gdia_1846.
Step 3: D-glycero-beta-D-manno-Heptose 1,7-bisphosphate => D-glycero-beta-D-manno-Heptose 1-phosphate. Reaction R05647. No gene is listed for this step.
Step 4: D-glycero-beta-D-manno-Heptose 1-phosphate => ADP-D-glycero-beta-D-manno-heptose. ATP + D-glycero-beta-D-manno-Heptose 1-phosphate <=> Diphosphate + ADP-D-glycero-beta-D-manno-heptose (R05644, EC 2.7.7.70). Catalysed by D-beta-D-heptose 7-phosphate kinase / D-beta-D-heptose 1-phosphate adenosyltransferase: Gdia_1846.
Step 5: ADP-D-glycero-beta-D-manno-heptose <=> ADP-L-glycero-beta-D-manno-heptose (R05176, EC 5.1.3.20). Catalysed by ADP-L-glycero-D-manno-heptose 6-epimerase: Gdia_1094.

Further reactions:
  UDP-glucose => UDP-glucuronate. UDP-glucose + H2O + 2 NAD+ <=> UDP-glucuronate + 2 NADH + 2 H+ (R00286, EC 1.1.1.22). Catalysed by UDPglucose 6-dehydrogenase: Gdia_0785, Gdia_1853.
  UDP-2-acetamido-2-deoxy-alpha-D-ribo-hex-3-uluronate => UDP-2-acetamido-3-amino-2,3-dideoxy-alpha-D-glucuronate. UDP-2-acetamido-2-deoxy-alpha-D-ribo-hex-3-uluronate + L-Glutamate <=> UDP-2-acetamido-3-amino-2,3-dideoxy-alpha-D-glucuronate + 2-Oxoglutarate (R10141, EC 2.6.1.98). Catalysed by UDP-2-acetamido-2-deoxy-ribo-hexuluronate aminotransferase: Gdia_0247.
  D-Mannose 1-phosphate <=> GDP-mannose. GTP + D-Mannose 1-phosphate <=> Diphosphate + GDP-mannose (R00885, EC 2.7.7.13). Catalysed by mannose-1-phosphate guanylyltransferase / mannose-6-phosphate isomerase: Gdia_1182.
  D-Glucose 1-phosphate <=> UDP-glucose. UTP + D-Glucose 1-phosphate <=> Diphosphate + UDP-glucose (R00289, EC 2.7.7.9). Catalysed by UTP--glucose-1-phosphate uridylyltransferase: Gdia_0121.
  N-Acetyl-alpha-D-glucosamine 1-phosphate => UDP-N-acetyl-alpha-D-glucosamine. UTP + N-Acetyl-alpha-D-glucosamine 1-phosphate <=> Diphosphate + UDP-N-acetyl-alpha-D-glucosamine (R00416, EC 2.7.7.23). Catalysed by bifunctional UDP-N-acetylglucosamine pyrophosphorylase / glucosamine-1-phosphate N-acetyltransferase: Gdia_0007.

The pathway described above: O-Antigen nucleotide sugar biosynthesis - Gluconacetobacter diazotrophicus PA1 5 (JGI)
KEGG pathway gdj00541
Class: Metabolism > Glycan biosynthesis and metabolism

Modules complete in this genome:
  dTDP-L-Rha biosynthesis, Glc-1P => dTDP-L-Rha (M00793)
